# Arginine and proline metabolism - Enterobacter sp. DSM 30060
KEGG pathway ens00330
Organism: Enterobacter sp. DSM 30060 (Prokaryotes > Bacteria > Enterobacteria > Enterobacter)
Projected from a reference pathway through KEGG orthologs, so not all of it need apply to this organism.
Class: Metabolism > Amino acid metabolism

## Arginine succinyltransferase pathway, arginine => glutamate (module M00879, complete in this genome)
(1) L-Arginine => N2-Succinyl-L-arginine. Succinyl-CoA + L-Arginine <=> CoA + N2-Succinyl-L-arginine (R00832, EC 2.3.1.109). Catalysed by arginine N-succinyltransferase: astA (HWQ15_17155).
(2) N2-Succinyl-L-arginine => N2-Succinyl-L-ornithine. N2-Succinyl-L-arginine + 2 H2O <=> N2-Succinyl-L-ornithine + CO2 + 2 Ammonia (R04189, EC 3.5.3.23). Catalysed by succinylarginine dihydrolase: astB (HWQ15_17165).
(3) N2-Succinyl-L-ornithine => N-Succinyl-L-glutamate 5-semialdehyde. N2-Succinyl-L-ornithine + 2-Oxoglutarate <=> N-Succinyl-L-glutamate 5-semialdehyde + L-Glutamate (R04217, EC 2.6.1.81). Catalysed by succinylornithine aminotransferase: HWQ15_17150.
(4) N-Succinyl-L-glutamate 5-semialdehyde => N-Succinyl-L-glutamate. N-Succinyl-L-glutamate 5-semialdehyde + NAD+ + H2O <=> N-Succinyl-L-glutamate + NADH + H+ (R05049, EC 1.2.1.71). Catalysed by succinylglutamic semialdehyde dehydrogenase: astD (HWQ15_17160).
(5) N-Succinyl-L-glutamate => L-Glutamate. N-Succinyl-L-glutamate + H2O <=> L-Glutamate + Succinate (R00411, EC 3.5.1.96). Catalysed by succinylglutamate desuccinylase: astE (HWQ15_17170).

## Polyamine biosynthesis, arginine => agmatine => putrescine => spermidine (module M00133, complete in this genome)
(1) L-Arginine => Agmatine. L-Arginine <=> Agmatine + CO2 (R00566, EC 4.1.1.19). Catalysed by arginine decarboxylase: speA (HWQ15_04095).
(2) Agmatine => Putrescine. Agmatine + H2O <=> Putrescine + Urea (R01157, EC 3.5.3.11). Catalysed by agmatinase: speB (HWQ15_04090).
(3) New starting compound: S-Adenosyl-L-methionine => S-Adenosylmethioninamine. S-Adenosyl-L-methionine + H+ <=> S-Adenosylmethioninamine + CO2 (R00178, EC 4.1.1.50). Catalysed by S-adenosylmethionine decarboxylase: speD (HWQ15_12245).
(4) S-Adenosylmethioninamine + Putrescine => Spermidine. S-Adenosylmethioninamine + Putrescine <=> 5'-Methylthioadenosine + Spermidine (R01920, EC 2.5.1.16). Catalysed by spermidine synthase: speE (HWQ15_12250).

## Proline biosynthesis, glutamate => proline (module M00015, complete in this genome)
(1) L-Glutamate => L-Glutamyl 5-phosphate. ATP + L-Glutamate <=> ADP + L-Glutamyl 5-phosphate (R00239, EC 2.7.2.11). Catalysed by glutamate 5-kinase: proB (HWQ15_12850).
(2) L-Glutamyl 5-phosphate => L-Glutamate 5-semialdehyde. L-Glutamate 5-semialdehyde + Orthophosphate + NADP+ <=> L-Glutamyl 5-phosphate + NADPH + H+ (R03313, EC 1.2.1.41). Catalysed by glutamate-5-semialdehyde dehydrogenase: proA (HWQ15_12855).
(3) L-Glutamate 5-semialdehyde <=> (S)-1-Pyrroline-5-carboxylate. L-Glutamate 5-semialdehyde <=> (S)-1-Pyrroline-5-carboxylate + H2O (R03314). Non-enzymatic.
(4) (S)-1-Pyrroline-5-carboxylate <=> L-Proline. L-Proline + NADP+ <=> (S)-1-Pyrroline-5-carboxylate + NADPH + H+ (R01251, EC 1.5.1.2). Catalysed by pyrroline-5-carboxylate reductase: proC (HWQ15_13200).

## Proline degradation, proline => glutamate (module M00970, complete in this genome)
(1) L-Proline => (S)-1-Pyrroline-5-carboxylate. L-Proline + Quinone <=> (S)-1-Pyrroline-5-carboxylate + Hydroquinone (R01253, EC 1.5.5.2). Catalysed by RHH-type transcriptional regulator, proline utilization regulon repressor / proline dehydrogenase / delta 1-pyrroline-5-carboxylate dehydrogenase: putA (HWQ15_16330).
(2) (S)-1-Pyrroline-5-carboxylate <=> L-Glutamate 5-semialdehyde. L-Glutamate 5-semialdehyde <=> (S)-1-Pyrroline-5-carboxylate + H2O (R03314). Non-enzymatic.
(3) L-Glutamate 5-semialdehyde => L-Glutamate. L-Glutamate 5-semialdehyde + NADP+ + H2O <=> L-Glutamate + NADPH + H+ (R13148, EC 1.2.1.88). Catalysed by RHH-type transcriptional regulator, proline utilization regulon repressor / proline dehydrogenase / delta 1-pyrroline-5-carboxylate dehydrogenase: putA.

## Further reactions
  (S)-1-Pyrroline-5-carboxylate <=> L-Proline. L-Proline + NAD+ <=> (S)-1-Pyrroline-5-carboxylate + NADH + H+ (R01248, EC 1.5.1.2). Catalysed by pyrroline-5-carboxylate reductase: proC.
  L-Ornithine => Putrescine. L-Ornithine <=> Putrescine + CO2 (R00670, EC 4.1.1.17). Catalysed by ornithine decarboxylase: HWQ15_04270, speF (HWQ15_14770).
  4-Aminobutyraldehyde => 4-Aminobutanoate. 4-Aminobutyraldehyde + NAD+ + H2O <=> 4-Aminobutanoate + NADH + H+ (R02549, EC 1.2.1.19). Catalysed by aminobutyraldehyde dehydrogenase: patD (HWQ15_20130).
  Putrescine => N-Acetylputrescine. Acetyl-CoA + Putrescine <=> CoA + N-Acetylputrescine (R01154, EC 2.3.1.57). Catalysed by diamine N-acetyltransferase: speG (HWQ15_18720).
  Putrescine => 4-Aminobutyraldehyde. Putrescine + 2-Oxoglutarate <=> 4-Aminobutyraldehyde + L-Glutamate (R01155, EC 2.6.1.82). Catalysed by putrescine aminotransferase: ygjG (HWQ15_04770).
  Creatinine => N-Methylhydantoin. Creatinine + H2O <=> N-Methylhydantoin + Ammonia (R02922, EC 3.5.4.21). Catalysed by cytosine/creatinine deaminase: HWQ15_05500.
  L-Glutamate 5-semialdehyde => L-Glutamate. L-Glutamate 5-semialdehyde + NAD+ + H2O <=> L-Glutamate + NADH + H+ (R00245, EC 1.2.1.88). Catalysed by RHH-type transcriptional regulator, proline utilization regulon repressor / proline dehydrogenase / delta 1-pyrroline-5-carboxylate dehydrogenase: putA.
  (S)-1-Pyrroline-5-carboxylate => L-Glutamate. (S)-1-Pyrroline-5-carboxylate + NAD+ + 2 H2O <=> L-Glutamate + NADH + H+ (R00707, EC 1.2.1.88). Catalysed by RHH-type transcriptional regulator, proline utilization regulon repressor / proline dehydrogenase / delta 1-pyrroline-5-carboxylate dehydrogenase: putA.
  L-1-Pyrroline-3-hydroxy-5-carboxylate => Hydroxyproline. Hydroxyproline + NAD+ <=> L-1-Pyrroline-3-hydroxy-5-carboxylate + NADH + H+ (R03291, EC 1.5.1.2). Catalysed by pyrroline-5-carboxylate reductase: proC.
  L-1-Pyrroline-3-hydroxy-5-carboxylate => Hydroxyproline. Hydroxyproline + NADP+ <=> L-1-Pyrroline-3-hydroxy-5-carboxylate + NADPH + H+ (R03293, EC 1.5.1.2). Catalysed by pyrroline-5-carboxylate reductase: proC.
  L-4-Hydroxyglutamate semialdehyde => L-erythro-4-Hydroxyglutamate. L-erythro-4-Hydroxyglutamate + NADH + H+ <=> L-4-Hydroxyglutamate semialdehyde + NAD+ + H2O (R05051, EC 1.2.1.88). Catalysed by RHH-type transcriptional regulator, proline utilization regulon repressor / proline dehydrogenase / delta 1-pyrroline-5-carboxylate dehydrogenase: putA.
  L-erythro-4-Hydroxyglutamate => (4R)-4-Hydroxy-2-oxoglutarate. L-erythro-4-Hydroxyglutamate + 2-Oxoglutarate <=> (4R)-4-Hydroxy-2-oxoglutarate + L-Glutamate (R05052, EC 2.6.1.1). Catalysed by aspartate aminotransferase: HWQ15_16025.
  L-1-Pyrroline-3-hydroxy-5-carboxylate => L-erythro-4-Hydroxyglutamate. L-1-Pyrroline-3-hydroxy-5-carboxylate + NAD+ + 2 H2O <=> L-erythro-4-Hydroxyglutamate + NADH + H+ (R04444, EC 1.2.1.88). Catalysed by RHH-type transcriptional regulator, proline utilization regulon repressor / proline dehydrogenase / delta 1-pyrroline-5-carboxylate dehydrogenase: putA.
  L-1-Pyrroline-3-hydroxy-5-carboxylate => L-erythro-4-Hydroxyglutamate. L-1-Pyrroline-3-hydroxy-5-carboxylate + NADP+ + 2 H2O <=> L-erythro-4-Hydroxyglutamate + NADPH + H+ (R04445, EC 1.2.1.88). Catalysed by RHH-type transcriptional regulator, proline utilization regulon repressor / proline dehydrogenase / delta 1-pyrroline-5-carboxylate dehydrogenase: putA.

## Modules complete in this genome
  Polyamine biosynthesis, arginine => agmatine => putrescine => spermidine (M00133)
  Proline biosynthesis, glutamate => proline (M00015)
  Arginine succinyltransferase pathway, arginine => glutamate (M00879)
  Proline degradation, proline => glutamate (M00970)
